One subsystem of S30_minglc_871_04-11-2021 (andreas-wagner-uzh/community-assembly-2022), a genome-scale metabolic model of an organism or community that the file does not name: 8 reactions.
The model file names no subsystems; reactions are grouped by the subsystem or pathway that their identifiers have in BiGG, VMH, KEGG or MetaCyc, so a group may be only a fragment of its pathway.

reaction | equation | compartment | EC | gene rule | PMID
L-Aspartate racemase | L-Aspartate → D-Aspartate | cytosol | - | - | -
2-Oxoglutaramate amidohydrolase | H2O + 2-Oxoglutaramate → NH3 + 2-Oxoglutarate | cytosol | - | - | -
L-glutamate:NAD+ oxidoreductase (transaminating) | NADH + 2-Oxoglutarate + L-Glutamine + H+ → NAD + 2 L-Glutamate | cytosol | - | - | -
L-Glutamate:NADP+ oxidoreductase (deaminating) | H2O + NADP + L-Glutamate ⇌ NADPH + NH3 + 2-Oxoglutarate + H+ | cytosol | - | - | -
L-Aspartate:ammonia ligase (AMP-forming) | ATP + NH3 + L-Aspartate → PPi + AMP + L-Asparagine | cytosol | - | - | -
L-Alanine:NAD+ oxidoreductase (deaminating) | NADH + NH3 + Pyruvate + H+ → H2O + NAD + L-Alanine | cytosol | - | - | -
L-Aspartate 4-carboxy-lyase | L-Aspartate → CO2 + L-Alanine | cytosol | - | - | -
L-Aspartic acid:oxygen oxidoreductase (deaminating) | H2O + O2 + L-Aspartate → NH3 + H2O2 + Oxaloacetate | cytosol | - | - | -

Subsystem: Alanine, aspartate and glutamate metabolism